One subsystem of Roseibacterium-elongatum (paromita98/RECONSTRUCTION-OF-GENOME-SCALE-METABOLIC-MODEL), a genome-scale metabolic model of Roseicyclus elongatus: 6 reactions and 3 genes.

1. L-Tryptophan:2-oxoglutarate aminotransferase, EC 2.6.1.1, 2.6.1.57, 2.6.1.27
   2-Oxoglutarate + L-Tryptophan ⇌ L-Glutamate + Indolepyruvate  (cytosol)
   Genes: NZ_CP004372_1_1245888_1247066

2. L-Phenylalanine:2-oxoglutarate aminotransferase, EC 2.6.1.1, 2.6.1.57, 2.6.1.27
   2-Oxoglutarate + L-Phenylalanine ⇌ L-Glutamate + Phenylpyruvate  (cytosol)
   Genes: NZ_CP004372_1_1245888_1247066

3. 5-Hydroxy-L-tryptophan:2-oxoglutarate aminotransferase, EC 2.6.1.1, 2.6.1.57, 2.6.1.27
   2-Oxoglutarate + 5-Hydroxy-L-tryptophan ⇌ L-Glutamate + 5-Hydroxyindolepyruvate  (cytosol)
   Genes: NZ_CP004372_1_1245888_1247066

4. L-arogenate hydro-lyase (decarboxylating; L-phenylalanine-forming), EC 4.2.1.51
   H+ + Pretyrosine → H2O + CO2 + L-Phenylalanine  (cytosol)
   Genes: NZ_CP004372_1_630009_630830

5. Chorismate pyruvatemutase, EC 5.4.99.5
   Chorismate → Prephenate  (cytosol)
   Genes: NZ_CP004372_1_2609453_2610751

6. prephenate hydro-lyase (decarboxylating; phenylpyruvate-forming), EC 4.2.1.51
   H+ + Prephenate → H2O + CO2 + Phenylpyruvate  (cytosol)
   Genes: NZ_CP004372_1_630009_630830

Subsystem: L-phenylalanine biosynthesis I